# Carbon metabolism - Acidovorax temperans
KEGG pathway atem01200
Organism: Acidovorax temperans (Prokaryotes > Bacteria > Betaproteobacteria > Acidovorax)
Derived from the reference map by orthology, which does not show that the pathway is active here.
Class: Pathway map

[Reductive pentose phosphate cycle (Calvin cycle) (module M00165, complete in this genome)]
Step 1: CO2 + D-Ribulose 1,5-bisphosphate => 3-Phospho-D-glycerate. D-Ribulose 1,5-bisphosphate + CO2 + H2O <=> 2 3-Phospho-D-glycerate (R00024, EC 4.1.1.39). Catalysed by ribulose-bisphosphate carboxylase large chain: PQV96_22015; ribulose-bisphosphate carboxylase small chain: PQV96_22010.
Step 2: 3-Phospho-D-glycerate <=> 3-Phospho-D-glyceroyl phosphate. ATP + 3-Phospho-D-glycerate <=> ADP + 3-Phospho-D-glyceroyl phosphate (R01512, EC 2.7.2.3). Catalysed by phosphoglycerate kinase: PQV96_00510, PQV96_21965.
Step 3: 3-Phospho-D-glyceroyl phosphate <=> D-Glyceraldehyde 3-phosphate. D-Glyceraldehyde 3-phosphate + Orthophosphate + NAD+ <=> 3-Phospho-D-glyceroyl phosphate + NADH + H+ (R01061, EC 1.2.1.12, 1.2.1.59). Catalysed by glyceraldehyde 3-phosphate dehydrogenase (phosphorylating): gap (PQV96_01150), gap (PQV96_21970); glyceraldehyde-3-phosphate dehydrogenase (NAD(P)+) (phosphorylating): PQV96_02145. Alternatively: D-Glyceraldehyde 3-phosphate + Orthophosphate + NADP+ <=> 3-Phospho-D-glyceroyl phosphate + NADPH + H+ (R01063, EC 1.2.1.59). Catalysed by glyceraldehyde-3-phosphate dehydrogenase (NAD(P)+) (phosphorylating): PQV96_02145.
Step 4: D-Glyceraldehyde 3-phosphate <=> Glycerone phosphate (R01015, EC 5.3.1.1). Catalysed by triosephosphate isomerase (TIM): tpiA (PQV96_04515).
Step 5: D-Glyceraldehyde 3-phosphate + Glycerone phosphate <=> D-Fructose 1,6-bisphosphate. D-Fructose 1,6-bisphosphate <=> Glycerone phosphate + D-Glyceraldehyde 3-phosphate (R01068, EC 4.1.2.13). Catalysed by fructose-bisphosphate aldolase, class II: fba (PQV96_01200), fba (PQV96_21960).
Step 6: D-Fructose 1,6-bisphosphate => D-Fructose 6-phosphate. D-Fructose 1,6-bisphosphate + H2O <=> D-Fructose 6-phosphate + Orthophosphate (R00762, EC 3.1.3.11). Catalysed by fructose-1,6-bisphosphatase I / sedoheptulose-1,7-bisphosphatase: PQV96_21990; fructose-1,6-bisphosphatase I: PQV96_07570.
Step 7: D-Fructose 6-phosphate + D-Glyceraldehyde 3-phosphate <=> D-Erythrose 4-phosphate + D-Xylulose 5-phosphate (R01067, EC 2.2.1.1). Catalysed by transketolase: tkt (PQV96_01155), tkt (PQV96_21980).
Step 8: D-Erythrose 4-phosphate + Glycerone phosphate => Sedoheptulose 1,7-bisphosphate. Sedoheptulose 1,7-bisphosphate <=> Glycerone phosphate + D-Erythrose 4-phosphate (R01829, EC 4.1.2.13). Catalysed by fructose-bisphosphate aldolase, class II: fba.
Step 9: From the product of step 7: D-Erythrose 4-phosphate + D-Fructose 6-phosphate <=> Sedoheptulose 7-phosphate + D-Glyceraldehyde 3-phosphate. Sedoheptulose 7-phosphate + D-Glyceraldehyde 3-phosphate <=> D-Erythrose 4-phosphate + D-Fructose 6-phosphate (R08575, EC 2.2.1.2). Catalysed by transaldolase: tal (PQV96_16945).
Step 10: From the product of step 8: Sedoheptulose 1,7-bisphosphate => Sedoheptulose 7-phosphate. Sedoheptulose 1,7-bisphosphate + H2O <=> Sedoheptulose 7-phosphate + Orthophosphate (R01845, EC 3.1.3.11, 3.1.3.37). Catalysed by fructose-1,6-bisphosphatase I / sedoheptulose-1,7-bisphosphatase: PQV96_21990.
Step 11: Sedoheptulose 7-phosphate + D-Glyceraldehyde 3-phosphate <=> D-Ribose 5-phosphate + D-Xylulose 5-phosphate (R01641, EC 2.2.1.1). Catalysed by transketolase: tkt.
Step 12: D-Ribose 5-phosphate <=> D-Ribulose 5-phosphate (R01056, EC 5.3.1.6). Catalysed by ribose 5-phosphate isomerase A: rpiA (PQV96_10630).
Step 13: From the product of step 11: D-Xylulose 5-phosphate <=> D-Ribulose 5-phosphate. D-Ribulose 5-phosphate <=> D-Xylulose 5-phosphate (R01529, EC 5.1.3.1). Catalysed by ribulose-phosphate 3-epimerase: rpe (PQV96_01640), rpe (PQV96_21995).
Step 14: D-Ribulose 5-phosphate => D-Ribulose 1,5-bisphosphate. ATP + D-Ribulose 5-phosphate <=> ADP + D-Ribulose 1,5-bisphosphate (R01523, EC 2.7.1.19). Catalysed by phosphoribulokinase: PQV96_21985.

[Glycolysis (Embden-Meyerhof pathway), glucose => pyruvate (module M00001, complete in this genome)]
Step 1: alpha-D-Glucose => alpha-D-Glucose 6-phosphate. ATP + alpha-D-Glucose <=> ADP + alpha-D-Glucose 6-phosphate (R01786, EC 2.7.1.2). Catalysed by glucokinase: PQV96_16905.
Step 2: alpha-D-Glucose 6-phosphate <=> D-Fructose 6-phosphate (R13199, EC 5.3.1.9). Catalysed by glucose-6-phosphate isomerase: pgi (PQV96_16885).
Step 3: D-Fructose 6-phosphate => D-Fructose 1,6-bisphosphate. ATP + D-Fructose 6-phosphate <=> ADP + D-Fructose 1,6-bisphosphate (R00756, EC 2.7.1.11). Catalysed by 6-phosphofructokinase 2: PQV96_01725.
Step 4: D-Fructose 1,6-bisphosphate <=> Glycerone phosphate + D-Glyceraldehyde 3-phosphate. Reaction R01068 (fba), as in step 5 of module M00165.
Step 5: Glycerone phosphate <=> D-Glyceraldehyde 3-phosphate. Reaction R01015 (tpiA), as in step 4 of module M00165.
Step 6: D-Glyceraldehyde 3-phosphate <=> 3-Phospho-D-glyceroyl phosphate. Reaction R01061 (gap, PQV96_02145), as in step 3 of module M00165. Alternatively: Reaction R01063 (PQV96_02145), as in step 3 of module M00165.
Step 7: 3-Phospho-D-glyceroyl phosphate <=> 3-Phospho-D-glycerate. Reaction R01512 (PQV96_00510, PQV96_21965), as in step 2 of module M00165.
Step 8: 3-Phospho-D-glycerate <=> 2-Phospho-D-glycerate. 2-Phospho-D-glycerate <=> 3-Phospho-D-glycerate (R01518, EC 5.4.2.11). Catalysed by 2,3-bisphosphoglycerate-dependent phosphoglycerate mutase: gpmA (PQV96_15360); 2,3-bisphosphoglycerate-dependent phosphoglycerate mutase: PQV96_15125, PQV96_17930.
Step 9: 2-Phospho-D-glycerate <=> Phosphoenolpyruvate. 2-Phospho-D-glycerate <=> Phosphoenolpyruvate + H2O (R00658, EC 4.2.1.11). Catalysed by enolase 1/2/3: eno (PQV96_04770).
Step 10: Phosphoenolpyruvate => Pyruvate. ATP + Pyruvate <=> ADP + Phosphoenolpyruvate (R00200, EC 2.7.1.40). Catalysed by pyruvate kinase: pyk (PQV96_01180).

[Citrate cycle (TCA cycle, Krebs cycle) (module M00009, complete in this genome)]
Step 1: Acetyl-CoA + Oxaloacetate <=> Citrate. Citrate + CoA <=> Acetyl-CoA + H2O + Oxaloacetate (R00351, EC 2.3.3.1, 2.3.3.5). Catalysed by citrate synthase: PQV96_12480; 2-methylcitrate synthase: prpC (PQV96_19910).
Step 2: Citrate => Isocitrate. Citrate <=> cis-Aconitate + H2O (R01325, EC 4.2.1.3). Catalysed by aconitate hydratase: PQV96_13660; aconitate hydratase 2 / 2-methylisocitrate dehydratase: acnB (PQV96_12430). Then: Isocitrate <=> cis-Aconitate + H2O (R01900, EC 4.2.1.3). Catalysed by aconitate hydratase: PQV96_13660; aconitate hydratase 2 / 2-methylisocitrate dehydratase: acnB. Alternatively: Citrate <=> Isocitrate (R01324, EC 4.2.1.3). Catalysed by aconitate hydratase: PQV96_13660; aconitate hydratase 2 / 2-methylisocitrate dehydratase: acnB.
Step 3: Isocitrate => 2-Oxoglutarate. Isocitrate + NADP+ <=> Oxalosuccinate + NADPH + H+ (R01899, EC 1.1.1.42). Catalysed by isocitrate dehydrogenase: icd (PQV96_09210), PQV96_20365. Then: Oxalosuccinate <=> 2-Oxoglutarate + CO2 (R00268, EC 1.1.1.42). Catalysed by isocitrate dehydrogenase: icd, PQV96_20365. Alternatively: Isocitrate + NADP+ <=> 2-Oxoglutarate + CO2 + NADPH + H+ (R00267, EC 1.1.1.42). Catalysed by isocitrate dehydrogenase: icd, PQV96_20365.
Step 4: 2-Oxoglutarate + Enzyme N6-(lipoyl)lysine => [Dihydrolipoyllysine-residue succinyltransferase] S-succinyldihydrolipoyllysine. 2-Oxoglutarate + Thiamin diphosphate <=> 3-Carboxy-1-hydroxypropyl-ThPP + CO2 (R00621, EC 1.2.4.2). Catalysed by 2-oxoglutarate dehydrogenase E1 component: PQV96_11075. Then: 3-Carboxy-1-hydroxypropyl-ThPP + Enzyme N6-(lipoyl)lysine <=> [Dihydrolipoyllysine-residue succinyltransferase] S-succinyldihydrolipoyllysine + Thiamin diphosphate (R03316, EC 1.2.4.2). Catalysed by 2-oxoglutarate dehydrogenase E1 component: PQV96_11075. Alternatively: 2-Oxoglutarate + Enzyme N6-(lipoyl)lysine <=> [Dihydrolipoyllysine-residue succinyltransferase] S-succinyldihydrolipoyllysine + CO2 (R01700, EC 1.2.4.2). Catalysed by 2-oxoglutarate dehydrogenase E1 component: PQV96_11075.
Step 5: [Dihydrolipoyllysine-residue succinyltransferase] S-succinyldihydrolipoyllysine => Succinyl-CoA + Enzyme N6-(dihydrolipoyl)lysine. Succinyl-CoA + Enzyme N6-(dihydrolipoyl)lysine <=> CoA + [Dihydrolipoyllysine-residue succinyltransferase] S-succinyldihydrolipoyllysine (R02570, EC 2.3.1.61). Catalysed by 2-oxoglutarate dehydrogenase E2 component (dihydrolipoamide succinyltransferase): odhB (PQV96_11070).
Step 6: Enzyme N6-(dihydrolipoyl)lysine => Enzyme N6-(lipoyl)lysine. Enzyme N6-(dihydrolipoyl)lysine + NAD+ <=> Enzyme N6-(lipoyl)lysine + NADH + H+ (R07618, EC 1.8.1.4). Catalysed by dihydrolipoyl dehydrogenase: lpdA (PQV96_08895), PQV96_10755, lpdA (PQV96_11065).
Step 7: Succinyl-CoA <=> Succinate. ATP + Succinate + CoA <=> ADP + Orthophosphate + Succinyl-CoA (R00405, EC 6.2.1.5). Catalysed by succinyl-CoA synthetase alpha subunit: sucD (PQV96_00165); succinyl-CoA synthetase beta subunit: sucC (PQV96_00160). Alternatively: Succinyl-CoA + Acetate <=> Acetyl-CoA + Succinate (R10343, EC 2.8.3.18). Catalysed by succinyl-CoA:acetate CoA-transferase: PQV96_20560.
Step 8: Succinate <=> Fumarate. Quinone + Succinate <=> Hydroquinone + Fumarate (R02164, EC 1.3.5.1). Catalysed by succinate dehydrogenase flavoprotein subunit: sdhA (PQV96_12465); succinate dehydrogenase iron-sulfur subunit: PQV96_12470; succinate dehydrogenase cytochrome b subunit: sdhC (PQV96_12455); succinate dehydrogenase membrane anchor subunit: sdhD (PQV96_12460).
Step 9: Fumarate <=> (S)-Malate. (S)-Malate <=> Fumarate + H2O (R01082, EC 4.2.1.2). Catalysed by fumarate hydratase, class I: PQV96_08075; fumarate hydratase, class II: fumC (PQV96_08080).
Step 10: (S)-Malate <=> Oxaloacetate. (S)-Malate + NAD+ <=> Oxaloacetate + NADH + H+ (R00342, EC 1.1.1.37). Catalysed by malate dehydrogenase: PQV96_12445.

[Methylcitrate cycle (module M00982, complete in this genome)]
Step 1: Oxaloacetate + Propanoyl-CoA <=> 2-Methylcitrate. 2-Methylcitrate + CoA <=> Propanoyl-CoA + Oxaloacetate + H2O (R00931, EC 2.3.3.5). Catalysed by 2-methylcitrate synthase: prpC.
Step 2: 2-Methylcitrate => 2-Methyl-trans-aconitate. 2-Methylcitrate <=> 2-Methyl-trans-aconitate + H2O (R11263, EC 4.2.1.117). Catalysed by 2-methylcitrate dehydratase (2-methyl-trans-aconitate forming): acnD (PQV96_19905).
Step 3: 2-Methyl-trans-aconitate <=> (Z)-But-2-ene-1,2,3-tricarboxylate (R11264, EC 5.3.3.-). Catalysed by 2-methylaconitate isomerase: prpF (PQV96_19900).
Step 4: (Z)-But-2-ene-1,2,3-tricarboxylate <=> (2S,3R)-3-Hydroxybutane-1,2,3-tricarboxylate. (2S,3R)-3-Hydroxybutane-1,2,3-tricarboxylate <=> (Z)-But-2-ene-1,2,3-tricarboxylate + H2O (R04425, EC 4.2.1.99). Catalysed by aconitate hydratase 2 / 2-methylisocitrate dehydratase: acnB; aconitate hydratase A / 2-methylisocitrate dehydratase: PQV96_13660.
Step 5: (2S,3R)-3-Hydroxybutane-1,2,3-tricarboxylate <=> Succinate. (2S,3R)-3-Hydroxybutane-1,2,3-tricarboxylate <=> Pyruvate + Succinate (R00409, EC 4.1.3.30). Catalysed by isocitrate/methylisocitrate lyase: aceA (PQV96_06535).
Step 6: Succinate <=> Fumarate. Reaction R02164 (sdhA, PQV96_12470, sdhC, sdhD), as in step 8 of module M00009.
Step 7: Fumarate <=> (S)-Malate. Reaction R01082 (PQV96_08075, fumC), as in step 9 of module M00009.
Step 8: (S)-Malate <=> Oxaloacetate. Reaction R00342 (PQV96_12445), as in step 10 of module M00009.

[Glyoxylate cycle (module M00012, complete in this genome)]
Step 1: Acetyl-CoA + Oxaloacetate <=> Citrate. Reaction R00351 (PQV96_12480, prpC), as in step 1 of module M00009.
Step 2: Citrate => cis-Aconitate. Reaction R01325 (PQV96_13660, acnB), as in step 2 of module M00009.
Step 3: cis-Aconitate => Isocitrate. Reaction R01900 (PQV96_13660, acnB), as in step 2 of module M00009.
Step 4: Isocitrate => Glyoxylate. Isocitrate <=> Succinate + Glyoxylate (R00479, EC 4.1.3.1). Catalysed by isocitrate/methylisocitrate lyase: aceA.
Step 5: Acetyl-CoA + Glyoxylate <=> (S)-Malate. (S)-Malate + CoA <=> Acetyl-CoA + H2O + Glyoxylate (R00472, EC 2.3.3.9). Catalysed by malate synthase: PQV96_01490.
Step 6: (S)-Malate <=> Oxaloacetate. Reaction R00342 (PQV96_12445), as in step 10 of module M00009.

[Glycine cleavage system (module M00621, complete in this genome)]
Step 1: Glycine + Lipoylprotein <=> [Protein]-S8-aminomethyldihydrolipoyllysine + CO2 (R03425, EC 1.4.4.2). Catalysed by glycine cleavage system P protein (glycine dehydrogenase): gcvP (PQV96_11265).
Step 2: [Protein]-S8-aminomethyldihydrolipoyllysine + Tetrahydrofolate <=> Dihydrolipoylprotein + 5,10-Methylenetetrahydrofolate + Ammonia (R04125, EC 2.1.2.10). Catalysed by glycine cleavage system T protein (aminomethyltransferase): gcvT (PQV96_11255).
Step 3: Dihydrolipoylprotein => Lipoylprotein. Dihydrolipoylprotein + NAD+ <=> Lipoylprotein + NADH + H+ (R03815, EC 1.8.1.4). Catalysed by dihydrolipoyl dehydrogenase: lpdA, PQV96_10755.
Step 4: From the substrate of step 2: Glycine + Tetrahydrofolate => Ammonia + 5,10-Methylenetetrahydrofolate. Glycine + Tetrahydrofolate + NAD+ <=> 5,10-Methylenetetrahydrofolate + Ammonia + CO2 + NADH + H+ (R01221, EC 1.4.1.27). Catalysed by glycine cleavage system P protein (glycine dehydrogenase): gcvP; dihydrolipoyl dehydrogenase: lpdA, PQV96_10755; glycine cleavage system T protein (aminomethyltransferase): gcvT; glycine cleavage system H protein: gcvH (PQV96_11260).

[Serine biosynthesis, glycerate-3P => serine (module M00020, complete in this genome)]
Step 1: 3-Phospho-D-glycerate => 3-Phosphonooxypyruvate. 3-Phospho-D-glycerate + NAD+ <=> 3-Phosphonooxypyruvate + NADH + H+ (R01513, EC 1.1.1.95). Catalysed by D-3-phosphoglycerate dehydrogenase / 2-oxoglutarate reductase: PQV96_09275, serA (PQV96_16345).
Step 2: 3-Phosphonooxypyruvate => O-Phospho-L-serine. O-Phospho-L-serine + 2-Oxoglutarate <=> 3-Phosphonooxypyruvate + L-Glutamate (R04173, EC 2.6.1.52). Catalysed by phosphoserine aminotransferase: serC (PQV96_08400).
Step 3: O-Phospho-L-serine => L-Serine. O-Phospho-L-serine + H2O <=> L-Serine + Orthophosphate (R00582, EC 3.1.3.3). Catalysed by phosphoserine phosphatase: serB (PQV96_12290).

[Cysteine biosynthesis, serine => cysteine (module M00021, complete in this genome)]
Step 1: L-Serine => O-Acetyl-L-serine. L-Serine + Acetyl-CoA <=> O-Acetyl-L-serine + CoA (R00586, EC 2.3.1.30). Catalysed by serine O-acetyltransferase: cysE (PQV96_12845).
Step 2: O-Acetyl-L-serine + Hydrogen sulfide => L-Cysteine. O-Acetyl-L-serine + Hydrogen sulfide <=> L-Cysteine + Acetate (R00897, EC 2.5.1.47). Catalysed by cysteine synthase: PQV96_04620.

[Pentose phosphate pathway (Pentose phosphate cycle) (module M00004, partly present)]
Step 1: beta-D-Glucose 6-phosphate => D-Glucono-1,5-lactone 6-phosphate. beta-D-Glucose 6-phosphate + NADP+ <=> D-Glucono-1,5-lactone 6-phosphate + NADPH + H+ (R02736, EC 1.1.1.363, 1.1.1.49). Catalysed by glucose-6-phosphate 1-dehydrogenase: zwf (PQV96_16890). Alternatively: beta-D-Glucose 6-phosphate + NAD+ <=> D-Glucono-1,5-lactone 6-phosphate + NADH + H+ (R10907, EC 1.1.1.363). Catalysed by glucose-6-phosphate 1-dehydrogenase: zwf.
Step 2: D-Glucono-1,5-lactone 6-phosphate => 6-Phospho-D-gluconate. Reaction R02035. No gene is listed for this step.
Step 3: 6-Phospho-D-gluconate => D-Ribulose 5-phosphate. Reaction R01528 or R10221. No gene is listed for this step.
Step 4: D-Ribulose 5-phosphate <=> D-Xylulose 5-phosphate. Reaction R01529 (rpe), as in step 13 of module M00165.
Step 5: From the product of step 3: D-Ribulose 5-phosphate <=> D-Ribose 5-phosphate. Reaction R01056 (rpiA), as in step 12 of module M00165.
Step 6: D-Ribose 5-phosphate + D-Xylulose 5-phosphate <=> Sedoheptulose 7-phosphate + D-Glyceraldehyde 3-phosphate. Reaction R01641 (tkt), as in step 11 of module M00165.
Step 7: Sedoheptulose 7-phosphate + D-Glyceraldehyde 3-phosphate <=> D-Erythrose 4-phosphate + D-Fructose 6-phosphate. Reaction R08575 (tal), as in step 9 of module M00165.
Step 8: D-Erythrose 4-phosphate + D-Xylulose 5-phosphate <=> D-Fructose 6-phosphate + D-Glyceraldehyde 3-phosphate. Reaction R01067 (tkt), as in step 7 of module M00165.
Step 9: D-Fructose 6-phosphate <=> alpha-D-Glucose 6-phosphate. Reaction R13199 (pgi), as in step 2 of module M00001.
Step 10: alpha-D-Glucose 6-phosphate <=> beta-D-Glucose 6-phosphate (R02739, EC 5.3.1.9). Catalysed by glucose-6-phosphate isomerase: pgi.

[Formaldehyde assimilation, serine pathway (module M00346, partly present)]
Step 1: Glycine => L-Serine. 5,10-Methylenetetrahydrofolate + Glycine + H2O <=> Tetrahydrofolate + L-Serine (R00945, EC 2.1.2.1). Catalysed by glycine hydroxymethyltransferase: PQV96_05455.
Step 2: L-Serine => Hydroxypyruvate. Reaction R00588. No gene is listed for this step.
Step 3: Hydroxypyruvate => D-Glycerate. Reaction R01388. No gene is listed for this step.
Step 4: D-Glycerate => 2-Phospho-D-glycerate. D-Glycerate + ATP <=> 2-Phospho-D-glycerate + ADP (R08572, EC 2.7.1.165). Catalysed by glycerate 2-kinase: PQV96_13850.
Step 5: 2-Phospho-D-glycerate <=> Phosphoenolpyruvate. Reaction R00658 (eno), as in step 9 of module M00001.
Step 6: Phosphoenolpyruvate => Oxaloacetate. Orthophosphate + Oxaloacetate <=> H2O + Phosphoenolpyruvate + CO2 (R00345, EC 4.1.1.31). Catalysed by phosphoenolpyruvate carboxylase: ppc (PQV96_13165).
Step 7: Oxaloacetate <=> (S)-Malate. Reaction R00342 (PQV96_12445), as in step 10 of module M00009.
Step 8: (S)-Malate => L-Malyl-CoA. Reaction R01256. No gene is listed for this step.
Step 9: L-Malyl-CoA <=> Glyoxylate. Reaction R00473. No gene is listed for this step.
Step 10: Glyoxylate => Glycine. Reaction R00588. No gene is listed for this step.

[Entner-Doudoroff pathway, glucose-6P => glyceraldehyde-3P + pyruvate (module M00008, partly present)]
Step 1: beta-D-Glucose 6-phosphate => D-Glucono-1,5-lactone 6-phosphate. Reaction R02736 (zwf), as in step 1 of module M00004.
Step 2: D-Glucono-1,5-lactone 6-phosphate => 6-Phospho-D-gluconate. Reaction R02035. No gene is listed for this step.
Step 3: 6-Phospho-D-gluconate => 2-Dehydro-3-deoxy-6-phospho-D-gluconate. 6-Phospho-D-gluconate <=> 2-Dehydro-3-deoxy-6-phospho-D-gluconate + H2O (R02036, EC 4.2.1.12). Catalysed by phosphogluconate dehydratase: edd (PQV96_16875).
Step 4: 2-Dehydro-3-deoxy-6-phospho-D-gluconate <=> D-Glyceraldehyde 3-phosphate + Pyruvate (R05605, EC 4.1.2.14). Catalysed by 2-dehydro-3-deoxyphosphogluconate aldolase / (4S)-4-hydroxy-2-oxoglutarate aldolase: eda (PQV96_16870).

[Propanoyl-CoA metabolism, propanoyl-CoA => succinyl-CoA (module M00741, partly present)]
Step 1: Propanoyl-CoA => (S)-Methylmalonyl-CoA. ATP + Propanoyl-CoA + HCO3- <=> ADP + Orthophosphate + (S)-Methylmalonyl-CoA (R01859, EC 6.4.1.3). Catalysed by propionyl-CoA carboxylase alpha subunit: accC (PQV96_09060); propionyl-CoA carboxylase beta subunit: PQV96_09065; acetyl-CoA/propionyl-CoA/long-chain acyl-CoA carboxylase, biotin carboxylase, biotin carboxyl carrier protein: PQV96_13970.
Step 2: (S)-Methylmalonyl-CoA => (R)-Methylmalonyl-CoA. Reaction R02765. No gene is listed for this step.
Step 3: (R)-Methylmalonyl-CoA <=> Succinyl-CoA (R00833, EC 5.4.99.2). Catalysed by methylmalonyl-CoA mutase: scpA (PQV96_09075).

[Further reactions]
* Acetyl-CoA => Malonyl-CoA. ATP + Acetyl-CoA + HCO3- <=> ADP + Orthophosphate + Malonyl-CoA (R00742, EC 6.4.1.2). Catalysed by acetyl-CoA carboxylase, biotin carboxylase subunit: accC (PQV96_04325); acetyl-CoA carboxylase carboxyl transferase subunit alpha: PQV96_12040; acetyl-CoA carboxylase carboxyl transferase subunit beta: accD (PQV96_15790); acetyl-CoA carboxylase biotin carboxyl carrier protein: accB (PQV96_04320); acetyl-CoA/propionyl-CoA/long-chain acyl-CoA carboxylase, biotin carboxylase, biotin carboxyl carrier protein: PQV96_13970.
* 3-Methylfumaryl-CoA => (3S)-Citramalyl-CoA. 3-Methylfumaryl-CoA + H2O <=> (3S)-Citramalyl-CoA (R09282, EC 4.2.1.153). Catalysed by 3-methylfumaryl-CoA hydratase: PQV96_09105.
* (S)-3-Hydroxybutanoyl-CoA <=> Acetoacetyl-CoA. (S)-3-Hydroxybutanoyl-CoA + NAD+ <=> Acetoacetyl-CoA + NADH + H+ (R01975, EC 1.1.1.35). Catalysed by 3-hydroxyacyl-CoA dehydrogenase: PQV96_11880, PQV96_17005, PQV96_17555.
* Acetoacetyl-CoA <=> Acetyl-CoA. 2 Acetyl-CoA <=> CoA + Acetoacetyl-CoA (R00238, EC 2.3.1.16, 2.3.1.9). Catalysed by acetyl-CoA C-acetyltransferase: PQV96_03265, PQV96_09665, PQV96_11345, PQV96_11875, PQV96_17000, PQV96_20920.
* Pyruvate => Phosphoenolpyruvate. ATP + Pyruvate + H2O <=> AMP + Phosphoenolpyruvate + Orthophosphate (R00199, EC 2.7.9.2). Catalysed by pyruvate, water dikinase: ppsA (PQV96_05040).
* Acetoacetyl-CoA <=> (R)-3-Hydroxybutanoyl-CoA. (R)-3-Hydroxybutanoyl-CoA + NADP+ <=> Acetoacetyl-CoA + NADPH + H+ (R01977, EC 1.1.1.36). Catalysed by acetoacetyl-CoA reductase: phbB (PQV96_09660).
* D-Ribulose 1,5-bisphosphate => 2-Phosphoglycolate + 3-Phospho-D-glycerate. D-Ribulose 1,5-bisphosphate + Oxygen <=> 3-Phospho-D-glycerate + 2-Phosphoglycolate (R03140, EC 4.1.1.39). Catalysed by ribulose-bisphosphate carboxylase large chain: PQV96_22015; ribulose-bisphosphate carboxylase small chain: PQV96_22010.
* Hydrogen peroxide => Oxygen. 2 Hydrogen peroxide <=> Oxygen + 2 H2O (R00009, EC 1.11.1.6). Catalysed by catalase: PQV96_16115.
* Acetate => Acetyl-CoA. ATP + Acetate + CoA <=> AMP + Diphosphate + Acetyl-CoA (R00235, EC 6.2.1.1). Catalysed by acetyl-CoA synthetase: acs (PQV96_08090).
* 10-Formyltetrahydrofolate => 5,10-Methenyltetrahydrofolate. 5,10-Methenyltetrahydrofolate + H2O <=> 10-Formyltetrahydrofolate + H+ (R01655, EC 3.5.4.9). Catalysed by methylenetetrahydrofolate dehydrogenase (NADP+) / methenyltetrahydrofolate cyclohydrolase: folD (PQV96_10615).
* 5,10-Methenyltetrahydrofolate => 5,10-Methylenetetrahydrofolate. 5,10-Methylenetetrahydrofolate + NADP+ <=> 5,10-Methenyltetrahydrofolate + NADPH (R01220, EC 1.5.1.5). Catalysed by methylenetetrahydrofolate dehydrogenase (NADP+) / methenyltetrahydrofolate cyclohydrolase: folD.
* 5,10-Methylenetetrahydrofolate => 5-Methyltetrahydrofolate. 5-Methyltetrahydrofolate + NAD+ <=> 5,10-Methylenetetrahydrofolate + NADH + H+ (R07168, EC 1.5.1.54). Catalysed by methylenetetrahydrofolate reductase (NADH): metF (PQV96_03540).
* Propanoyl-CoA => Propenoyl-CoA. Electron-transferring flavoprotein + Propanoyl-CoA <=> Reduced electron-transferring flavoprotein + Propenoyl-CoA (R04432, EC 1.3.8.1). Catalysed by butyryl-CoA dehydrogenase: PQV96_03280.
* 3-Oxopropanoate => Acetyl-CoA. 3-Oxopropanoate + CoA + NAD+ <=> Acetyl-CoA + CO2 + NADH + H+ (R00705, EC 1.2.1.18, 1.2.1.27). Catalysed by malonate-semialdehyde dehydrogenase (acetylating) / methylmalonate-semialdehyde dehydrogenase: PQV96_00060, PQV96_09185.
* 3-Oxopropanoate => Acetyl-CoA. 3-Oxopropanoate + CoA + NADP+ <=> Acetyl-CoA + CO2 + NADPH + H+ (R00706, EC 1.2.1.18). Catalysed by malonate-semialdehyde dehydrogenase (acetylating) / methylmalonate-semialdehyde dehydrogenase: PQV96_00060, PQV96_09185.
* (S)-Malate <=> Pyruvate + CO2. (S)-Malate + NADP+ <=> Pyruvate + CO2 + NADPH + H+ (R00216, EC 1.1.1.40). Catalysed by malate dehydrogenase (oxaloacetate-decarboxylating)(NADP+): PQV96_00065, PQV96_13890.
* D-Ribose 5-phosphate <=> 5-Phospho-alpha-D-ribose 1-diphosphate. ATP + D-Ribose 5-phosphate <=> AMP + 5-Phospho-alpha-D-ribose 1-diphosphate (R01049, EC 2.7.6.1). Catalysed by ribose-phosphate pyrophosphokinase: PQV96_02120, PQV96_15055.
* 2-Oxoglutarate <=> L-Glutamate. L-Glutamate + NADP+ + H2O <=> 2-Oxoglutarate + Ammonia + NADPH + H+ (R00248, EC 1.4.1.3). Catalysed by glutamate dehydrogenase (NAD(P)+): PQV96_20295.
* Pyruvate => Acetyl-CoA. Pyruvate + CoA + NAD+ <=> Acetyl-CoA + CO2 + NADH + H+ (R00209, EC 1.2.1.104). Catalysed by pyruvate dehydrogenase E1 component: aceE (PQV96_08885), mdeB (PQV96_12085); dihydrolipoyl dehydrogenase: lpdA, PQV96_10755; pyruvate dehydrogenase E2 component (dihydrolipoyllysine-residue acetyltransferase): aceF (PQV96_08890).
* Succinate semialdehyde <=> 4-Hydroxybutanoic acid. 4-Hydroxybutanoic acid + NAD+ <=> Succinate semialdehyde + NADH + H+ (R01644, EC 1.1.1.61). Catalysed by 4-hydroxybutyrate dehydrogenase: PQV96_09560, PQV96_20325.
* Butanoyl-CoA => Crotonoyl-CoA. Butanoyl-CoA + FAD <=> FADH2 + Crotonoyl-CoA (R01175, EC 1.3.8.1). Catalysed by butyryl-CoA dehydrogenase: PQV96_03280.
* (S)-3-Hydroxybutanoyl-CoA <=> Acetoacetyl-CoA. (S)-3-Hydroxybutanoyl-CoA + NADP+ <=> Acetoacetyl-CoA + NADPH + H+ (R01976, EC 1.1.1.157). Catalysed by 3-hydroxybutyryl-CoA dehydrogenase: PQV96_07010, PQV96_09630, PQV96_18110.
* 2-Oxoglutarate => Succinyl-CoA. 2-Oxoglutarate + CoA + NAD+ <=> Succinyl-CoA + CO2 + NADH + H+ (R08549, EC 1.2.1.105). Catalysed by 2-oxoglutarate dehydrogenase E1 component: PQV96_11075; dihydrolipoyl dehydrogenase: lpdA, PQV96_10755; 2-oxoglutarate dehydrogenase E2 component (dihydrolipoamide succinyltransferase): odhB.
* alpha-D-Glucose 6-phosphate <=> beta-D-Fructose 6-phosphate (R02740, EC 5.3.1.9). Catalysed by glucose-6-phosphate isomerase: pgi.
* L-Serine => Ammonia + Pyruvate. L-Serine <=> Pyruvate + Ammonia (R00220, EC 4.3.1.17, 4.3.1.19). Catalysed by L-serine dehydratase: PQV96_07995; threonine dehydratase: PQV96_02875, PQV96_14885, ilvA (PQV96_17070), PQV96_20405.
* Formate => CO2. Formate + NAD+ <=> H+ + CO2 + NADH (R00519, EC 1.17.1.9). Catalysed by formate dehydrogenase major subunit: PQV96_14095, PQV96_14125; formate dehydrogenase iron-sulfur subunit: fdh3B (PQV96_14090); formate dehydrogenase subunit gamma: PQV96_14080; formate dehydrogenase beta subunit: PQV96_14130.
* D-Gluconic acid => 6-Phospho-D-gluconate. ATP + D-Gluconic acid <=> ADP + 6-Phospho-D-gluconate (R01737, EC 2.7.1.12). Catalysed by gluconokinase: PQV96_12710.
* Formaldehyde => Formate. S-Formylglutathione + H2O <=> Formate + Glutathione (R00527, EC 3.1.2.12). Catalysed by S-formylglutathione hydrolase: fghA (PQV96_12500).
* Formaldehyde => Formate. S-(Hydroxymethyl)glutathione + NAD+ <=> S-Formylglutathione + NADH + H+ (R06983, EC 1.1.1.284). Catalysed by S-(hydroxymethyl)glutathione dehydrogenase / alcohol dehydrogenase: PQV96_12495.
* Formamide => Formate + Ammonia. Formamide + H2O <=> Formate + Ammonia (R00524, EC 3.5.1.49). Catalysed by formamidase: PQV96_03705.

[Modules complete in this genome]
* Serine biosynthesis, glycerate-3P => serine (M00020)
* Cysteine biosynthesis, serine => cysteine (M00021)
* Citrate cycle, first carbon oxidation, oxaloacetate => 2-oxoglutarate (M00010)
* Citrate cycle, second carbon oxidation, 2-oxoglutarate => oxaloacetate (M00011)
* Glyoxylate cycle (M00012)
* Glycolysis, core module involving three-carbon compounds (M00002)
* PRPP biosynthesis, ribose-5P => PRPP (M00005)
* Glycolysis (Embden-Meyerhof pathway), glucose => pyruvate (M00001)
* Pentose phosphate pathway, non-oxidative phase, fructose-6P => ribose-5P (M00007)
* Citrate cycle (TCA cycle, Krebs cycle) (M00009)
* Glycine cleavage system (M00621)
* CAM (Crassulacean acid metabolism), dark (M00168)
* Pyruvate oxidation, pyruvate => acetyl-CoA (M00307)
* Reductive pentose phosphate cycle (Calvin cycle) (M00165)
* Methylcitrate cycle (M00982)
